# Metabolic pathways - Mangrovibacter phragmitis (part 7 of 10)
KEGG pathway mphg01100
Organism: Mangrovibacter phragmitis (Prokaryotes > Bacteria > Enterobacteria > Mangrovibacter)
The steps and any description are KEGG's general ones. This genome's genes are matched to them by orthology.

Further reactions:
6-Phospho-D-gluconate <=> 2-Dehydro-3-deoxy-6-phospho-D-gluconate. 6-Phospho-D-gluconate <=> 2-Dehydro-3-deoxy-6-phospho-D-gluconate + H2O (R02036, EC 4.2.1.12). Catalysed by phosphogluconate dehydratase: edd (MPHASIOC01_001536).
(S)-Malate <=> Pyruvate + CO2. (S)-Malate + NADP+ <=> Pyruvate + CO2 + NADPH + H+ (R00216, EC 1.1.1.40). Catalysed by malate dehydrogenase (oxaloacetate-decarboxylating)(NADP+): maeB (MPHASIOC01_002756).
sn-Glycerol 3-phosphate <=> 1-Acyl-sn-glycerol 3-phosphate. sn-Glycerol 3-phosphate + Acyl-CoA <=> 1-Acyl-sn-glycerol 3-phosphate + CoA (R00851, EC 2.3.1.15). Catalysed by glycerol-3-phosphate O-acyltransferase: plsB (MPHASIOC01_005121).
1-Acyl-sn-glycerol 3-phosphate <=> Phosphatidate. Phosphatidate + CoA <=> 1-Acyl-sn-glycerol 3-phosphate + Acyl-CoA (R02241, EC 2.3.1.51). Catalysed by 1-acyl-sn-glycerol-3-phosphate acyltransferase: MPHASIOC01_003494.
(S)-1-Pyrroline-5-carboxylate <=> L-Proline. L-Proline + NAD+ <=> (S)-1-Pyrroline-5-carboxylate + NADH + H+ (R01248, EC 1.5.1.2). Catalysed by pyrroline-5-carboxylate reductase: MPHASIOC01_000339, proC.
1,6-Anhydro-N-acetyl-beta-muramate <=> N-Acetylmuramic acid 6-phosphate. ATP + 1,6-Anhydro-N-acetyl-beta-muramate + H2O <=> ADP + N-Acetylmuramic acid 6-phosphate (R12755, EC 2.7.1.170). Catalysed by anhydro-N-acetylmuramic acid kinase: anmK (MPHASIOC01_001100).
Prephenate <=> L-Arogenate. Oxaloacetate + L-Arogenate <=> L-Aspartate + Prephenate (R01731, EC 2.6.1.57). Catalysed by aromatic-amino-acid transaminase: MPHASIOC01_000056, MPHASIOC01_005096.
alpha-D-Glucose 6-phosphate <=> D-Glucose 1-phosphate. D-Glucose 1-phosphate <=> alpha-D-Glucose 6-phosphate (R00959, EC 5.4.2.2). Catalysed by phosphoglucomutase: pgm.
12,18-Didecarboxysiroheme <=> Fe-coproporphyrin III (R12001). Catalysed by Fe-coproporphyrin III synthase: MPHASIOC01_002026.
L-Ornithine <=> D-Ornithine (R00672, EC 5.1.1.10). Catalysed by amino-acid racemase: MPHASIOC01_003252.
L-Arogenate <=> L-Phenylalanine. L-Arogenate <=> L-Phenylalanine + H2O + CO2 (R00691, EC 4.2.1.51). Catalysed by chorismate mutase / prephenate dehydratase: pheA.
L-Ornithine <=> Putrescine. L-Ornithine <=> Putrescine + CO2 (R00670, EC 4.1.1.17). Catalysed by ornithine decarboxylase: MPHASIOC01_003355.
Nitrate <=> Nitrite. Nitrate + Hydroquinone <=> Nitrite + Quinone + H2O (R09497, EC 1.7.5.1). Catalysed by nitrate reductase / nitrite oxidoreductase, beta subunit: narH; nitrate reductase gamma subunit: narI.
UDP-glucuronate <=> UDP-D-galacturonate (R01385, EC 5.1.3.6). Catalysed by UDP-glucuronate 4-epimerase: MPHASIOC01_001419.
Hexadecanoic acid <=> Palmitoyl-CoA. ATP + Hexadecanoic acid + CoA <=> AMP + Palmitoyl-CoA + Diphosphate (R01280, EC 6.2.1.3). Catalysed by long-chain-fatty-acid---CoA ligase: fadD (MPHASIOC01_001482).
Ubiquinone + NADH + H+ => Ubiquinol + NAD+. Ubiquinone + NADH + H+ + 4 H+ <=> Ubiquinol + NAD+ + 4 H+ (R11945, EC 7.1.1.2). Catalysed by NADH-quinone oxidoreductase subunit A: nuoA (MPHASIOC01_002611); NADH-quinone oxidoreductase subunit B: nuoB (MPHASIOC01_002610); NADH-quinone oxidoreductase subunit E: nuoE (MPHASIOC01_002608); NADH-quinone oxidoreductase subunit F: nuoF (MPHASIOC01_002607); NADH-quinone oxidoreductase subunit G: nuoG (MPHASIOC01_002606); NADH-quinone oxidoreductase subunit H: nuoH (MPHASIOC01_002605); NADH-quinone oxidoreductase subunit I: nuoI (MPHASIOC01_002604); NADH-quinone oxidoreductase subunit J: nuoJ (MPHASIOC01_002603); NADH-quinone oxidoreductase subunit K: nuoK (MPHASIOC01_002602); NADH-quinone oxidoreductase subunit L: nuoL (MPHASIOC01_002601); NADH-quinone oxidoreductase subunit M: nuoM (MPHASIOC01_002600); NADH-quinone oxidoreductase subunit N: nuoN (MPHASIOC01_002599); NADH-quinone oxidoreductase subunit C/D: nuoC (MPHASIOC01_002609).
D-Ribose 5-phosphate <=> 5-Phospho-alpha-D-ribose 1-diphosphate. ATP + D-Ribose 5-phosphate <=> AMP + 5-Phospho-alpha-D-ribose 1-diphosphate (R01049, EC 2.7.6.1). Catalysed by ribose-phosphate pyrophosphokinase: prs (MPHASIOC01_001447), prs (MPHASIOC01_003817).
2-Oxoadipate <=> Glutaryl-CoA. 2-Oxoadipate + CoA + NAD+ <=> Glutaryl-CoA + CO2 + NADH + H+ (R01933, EC 1.2.1.-). Catalysed by dihydrolipoyl dehydrogenase: lpdA; 2-oxoglutarate dehydrogenase E2 component (dihydrolipoamide succinyltransferase): odhB.
Malonyl-[acyl-carrier protein] + Hexadecanoyl-[acp] <=> 3-Oxostearoyl-[acp]. Hexadecanoyl-[acp] + Malonyl-[acyl-carrier protein] <=> 3-Oxostearoyl-[acp] + Acyl-carrier protein + CO2 (R07762, EC 2.3.1.179, 2.3.1.41). Catalysed by 3-oxoacyl-[acyl-carrier-protein] synthase I: fabB, MPHASIOC01_004318; 3-oxoacyl-[acyl-carrier-protein] synthase II: fabF, MPHASIOC01_004321.
3-Oxostearoyl-[acp] <=> (3R)-3-Hydroxyoctadecanoyl-[acyl-carrier protein]. 3-Oxostearoyl-[acp] + NADPH + H+ <=> (3R)-3-Hydroxyoctadecanoyl-[acyl-carrier protein] + NADP+ (R07763, EC 1.1.1.100). Catalysed by 3-oxoacyl-[acyl-carrier protein] reductase: fabG, MPHASIOC01_001621, MPHASIOC01_001622, MPHASIOC01_003188, MPHASIOC01_004320.
(3R)-3-Hydroxyoctadecanoyl-[acyl-carrier protein] <=> (2E)-Octadecenoyl-[acp]. (3R)-3-Hydroxyoctadecanoyl-[acyl-carrier protein] <=> (2E)-Octadecenoyl-[acp] + H2O (R07764, EC 2.3.1.-, 4.2.1.-). Catalysed by 3-hydroxyacyl-[acyl-carrier-protein] dehydratase: fabZ.
(2E)-Octadecenoyl-[acp] <=> Octadecanoyl-[acyl-carrier protein]. (2E)-Octadecenoyl-[acp] + NADH + H+ <=> Octadecanoyl-[acyl-carrier protein] + NAD+ (R07765, EC 1.3.1.9). Catalysed by enoyl-[acyl-carrier protein] reductase I: fabI.
Retinol <=> Retinal. Retinol + NAD+ <=> Retinal + NADH + H+ (R02124, EC 1.1.1.1). Catalysed by S-(hydroxymethyl)glutathione dehydrogenase / alcohol dehydrogenase: MPHASIOC01_000309; alcohol dehydrogenase, propanol-preferring: adhP (MPHASIOC01_002571).
CoA <=> Acyl-carrier protein. CoA + Apo-[acyl-carrier protein] <=> Adenosine 3',5'-bisphosphate + Acyl-carrier protein (R01625, EC 2.7.8.7). Catalysed by holo-[acyl-carrier protein] synthase: acpS (MPHASIOC01_002847); enterobactin synthetase component D / holo-[acyl-carrier protein] synthase: MPHASIOC01_002082.
Acyl-carrier protein <=> Pantetheine 4'-phosphate. Acyl-carrier protein + H2O <=> Pantetheine 4'-phosphate + Apo-[acyl-carrier protein] (R01623, EC 3.1.4.14). Catalysed by acyl carrier protein phosphodiesterase: acpH (MPHASIOC01_002718).
Pantetheine 4'-phosphate <=> Dephospho-CoA. Dephospho-CoA + H2O <=> Pantetheine 4'-phosphate + AMP (R03036, EC 3.6.1.9). Catalysed by nucleoside triphosphate diphosphatase: mazG (MPHASIOC01_003198).
(S)-3-Hydroxybutanoyl-CoA <=> (R)-3-Hydroxybutanoyl-CoA (R03276, EC 5.1.2.3). Catalysed by 3-hydroxyacyl-CoA dehydrogenase / enoyl-CoA hydratase / 3-hydroxybutyryl-CoA epimerase: fadJ; 3-hydroxyacyl-CoA dehydrogenase / enoyl-CoA hydratase / 3-hydroxybutyryl-CoA epimerase / enoyl-CoA isomerase: fadB.
Crotonoyl-CoA <=> Butanoyl-CoA. Butanoyl-CoA + NAD+ <=> Crotonoyl-CoA + NADH + H+ (R01171, EC 1.3.1.44). Catalysed by enoyl-[acyl-carrier protein] reductase / trans-2-enoyl-CoA reductase (NAD+): MPHASIOC01_002094.
3-Oxopropanoate <=> beta-Alanine. beta-Alanine + 2-Oxoglutarate <=> 3-Oxopropanoate + L-Glutamate (R00908, EC 2.6.1.19, 2.6.1.55). Catalysed by 4-aminobutyrate aminotransferase: MPHASIOC01_000363; taurine---2-oxoglutarate transaminase: MPHASIOC01_003544.
Propanoyl-CoA <=> Propanoyl phosphate. Propanoyl-CoA + Orthophosphate <=> Propanoyl phosphate + CoA (R00921, EC 2.3.1.8). Catalysed by phosphate acetyltransferase: pta.
Propanoyl-CoA <=> 2-Methylacetoacetyl-CoA. Propanoyl-CoA + Acetyl-CoA <=> CoA + 2-Methylacetoacetyl-CoA (R00927, EC 2.3.1.16). Catalysed by acetyl-CoA acyltransferase: fadI, fadA.
2,5-Dichloro-4-oxohex-2-enedioate <=> 2,5-Dichloro-carboxymethylenebut-2-en-4-olide. 2,5-Dichloro-carboxymethylenebut-2-en-4-olide + H2O <=> 2,5-Dichloro-4-oxohex-2-enedioate (R06835, EC 3.1.1.45). Catalysed by carboxymethylenebutenolidase: MPHASIOC01_005217.
Fumarate <=> L-Aspartate. L-Aspartate <=> Fumarate + Ammonia (R00490, EC 4.3.1.1). Catalysed by aspartate ammonia-lyase: aspA (MPHASIOC01_004969).
L-Glutamate <=> L-Glutamine. L-Glutamine + H2O <=> L-Glutamate + Ammonia (R00256, EC 3.5.1.2, 6.3.5.5). Catalysed by glutaminase: glsB (MPHASIOC01_001200); carbamoyl-phosphate synthase large subunit: carB; carbamoyl-phosphate synthase small subunit: carA.
2-Oxoglutaramate <=> 2-Oxoglutarate. 2-Oxoglutaramate + H2O <=> 2-Oxoglutarate + Ammonia (R00269, EC 3.5.1.3). Catalysed by omega-amidase: MPHASIOC01_004390.
L-Glutamate <=> D-Glutamate (R00260, EC 5.1.1.3). Catalysed by glutamate racemase: murI (MPHASIOC01_005285).
2-Oxoglutarate <=> L-Glutamate. 2 L-Glutamate + NADP+ <=> L-Glutamine + 2-Oxoglutarate + NADPH + H+ (R00114, EC 1.4.1.13). Catalysed by glutamate synthase (NADPH) large chain: gltB; glutamate synthase (NADPH) small chain: MPHASIOC01_003714.
L-Glutamate <=> (S)-1-Pyrroline-5-carboxylate. (S)-1-Pyrroline-5-carboxylate + NAD+ + 2 H2O <=> L-Glutamate + NADH + H+ (R00707, EC 1.2.1.88). Catalysed by RHH-type transcriptional regulator, proline utilization regulon repressor / proline dehydrogenase / delta 1-pyrroline-5-carboxylate dehydrogenase: putA.
2-Hydroxy-3-oxopropanoate <=> 2-Dehydro-3-deoxy-D-glucarate. 2-Hydroxy-3-oxopropanoate + Pyruvate <=> 2-Dehydro-3-deoxy-D-glucarate (R03277, EC 4.1.2.20). Catalysed by 2-dehydro-3-deoxyglucarate aldolase: garL (MPHASIOC01_003645).
Glyoxylate <=> Glycolate. Glycolate + NADP+ <=> Glyoxylate + NADPH + H+ (R00465, EC 1.1.1.79). Catalysed by glyoxylate/hydroxypyruvate/2-ketogluconate reductase: ghrB; glyoxylate/hydroxypyruvate reductase: ghrA.
(4R)-4-Hydroxy-2-oxoglutarate <=> L-erythro-4-Hydroxyglutamate. L-erythro-4-Hydroxyglutamate + 2-Oxoglutarate <=> (4R)-4-Hydroxy-2-oxoglutarate + L-Glutamate (R05052, EC 2.6.1.1). Catalysed by aspartate aminotransferase: MPHASIOC01_000611.
L-erythro-4-Hydroxyglutamate <=> L-1-Pyrroline-3-hydroxy-5-carboxylate. L-1-Pyrroline-3-hydroxy-5-carboxylate + NAD+ + 2 H2O <=> L-erythro-4-Hydroxyglutamate + NADH + H+ (R04444, EC 1.2.1.88). Catalysed by RHH-type transcriptional regulator, proline utilization regulon repressor / proline dehydrogenase / delta 1-pyrroline-5-carboxylate dehydrogenase: putA.
L-erythro-4-Hydroxyglutamate <=> L-1-Pyrroline-3-hydroxy-5-carboxylate. L-1-Pyrroline-3-hydroxy-5-carboxylate + NADP+ + 2 H2O <=> L-erythro-4-Hydroxyglutamate + NADPH + H+ (R04445, EC 1.2.1.88). Catalysed by RHH-type transcriptional regulator, proline utilization regulon repressor / proline dehydrogenase / delta 1-pyrroline-5-carboxylate dehydrogenase: putA.
L-erythro-4-Hydroxyglutamate <=> L-4-Hydroxyglutamate semialdehyde. L-erythro-4-Hydroxyglutamate + NADH + H+ <=> L-4-Hydroxyglutamate semialdehyde + NAD+ + H2O (R05051, EC 1.2.1.88). Catalysed by RHH-type transcriptional regulator, proline utilization regulon repressor / proline dehydrogenase / delta 1-pyrroline-5-carboxylate dehydrogenase: putA.
(4R)-4-Hydroxy-2-oxoglutarate <=> L-erythro-4-Hydroxyglutamate. D-Aspartate + (4R)-4-Hydroxy-2-oxoglutarate <=> Oxaloacetate + L-erythro-4-Hydroxyglutamate (R05053, EC 2.6.1.21). Catalysed by D-alanine transaminase: MPHASIOC01_002084.
Pyridoxine <=> Pyridoxine phosphate. ATP + Pyridoxine <=> ADP + Pyridoxine phosphate (R01909, EC 2.7.1.35). Catalysed by pyridoxine kinase: pdxY (MPHASIOC01_001104).
Glycine <=> L-2-Amino-3-oxobutanoic acid. Acetyl-CoA + Glycine <=> CoA + L-2-Amino-3-oxobutanoic acid (R00371, EC 2.3.1.29). Catalysed by glycine C-acetyltransferase: kbl (MPHASIOC01_005379).
Glycine <=> L-Threonine. L-Threonine <=> Glycine + Acetaldehyde (R00751, EC 4.1.2.48). Catalysed by threonine aldolase: ltaE (MPHASIOC01_000565).
L-Threonine <=> L-2-Amino-3-oxobutanoic acid. L-Threonine + NAD+ <=> L-2-Amino-3-oxobutanoic acid + NADH + H+ (R01465, EC 1.1.1.103). Catalysed by threonine 3-dehydrogenase: tdh (MPHASIOC01_005378).
Ammonia <=> Hydroxylamine. Ammonia + NAD+ + H2O <=> Hydroxylamine + NADH + H+ (R00143, EC 1.7.99.1). Catalysed by hydroxylamine reductase: hcp (MPHASIOC01_000567).
Ammonia <=> Carbamoyl phosphate. ATP + Ammonia + HCO3- <=> ADP + Carbamoyl phosphate + H2O (R00150, EC 2.7.2.2). Catalysed by carbamate kinase: arcC (MPHASIOC01_004862).
Carbamoyl phosphate + Oxamate <=> Oxalureate. Carbamoyl phosphate + Oxamate <=> Orthophosphate + Oxalureate (R02937, EC 2.1.3.5). Catalysed by oxamate carbamoyltransferase: MPHASIOC01_004398.
Pyruvate <=> (S)-Lactate. (S)-Lactate + 2 Ferricytochrome c <=> Pyruvate + 2 Ferrocytochrome c + 2 H+ (R00196, EC 1.1.2.3). Catalysed by L-lactate dehydrogenase (cytochrome): lldD (MPHASIOC01_000217).
Acetate <=> Acetyl adenylate. ATP + Acetate <=> Diphosphate + Acetyl adenylate (R00316, EC 6.2.1.1). Catalysed by acetyl-CoA synthetase: acs.
Acetyl adenylate <=> Acetyl-CoA. Acetyl adenylate + CoA <=> AMP + Acetyl-CoA (R00236, EC 6.2.1.1). Catalysed by acetyl-CoA synthetase: acs.
Acetaldehyde <=> Acetate. Acetaldehyde + NADP+ + H2O <=> Acetate + NADPH + H+ (R00711, EC 1.2.1.-). Catalysed by aldehyde dehydrogenase: MPHASIOC01_001233.
Methylphosphonate <=> alpha-D-Ribose 1-methylphosphonate 5-triphosphate. ATP + Methylphosphonate <=> alpha-D-Ribose 1-methylphosphonate 5-triphosphate + Adenine (R10185, EC 2.7.8.37). Catalysed by alpha-D-ribose 1-methylphosphonate 5-triphosphate synthase subunit PhnL: phnL (MPHASIOC01_005030); alpha-D-ribose 1-methylphosphonate 5-triphosphate synthase subunit PhnI: MPHASIOC01_005033; alpha-D-ribose 1-methylphosphonate 5-triphosphate synthase subunit PhnH: phnH (MPHASIOC01_005034); alpha-D-ribose 1-methylphosphonate 5-triphosphate synthase subunit PhnG: phnG (MPHASIOC01_005035).
alpha-D-Ribose 1-methylphosphonate 5-triphosphate <=> alpha-D-Ribose 1-methylphosphonate 5-phosphate. alpha-D-Ribose 1-methylphosphonate 5-triphosphate + H2O <=> alpha-D-Ribose 1-methylphosphonate 5-phosphate + Diphosphate (R10186, EC 3.6.1.63). Catalysed by alpha-D-ribose 1-methylphosphonate 5-triphosphate diphosphatase: phnM (MPHASIOC01_005029).
alpha-D-Ribose 1-methylphosphonate 5-phosphate <=> alpha-D-Ribose 1,2-cyclic phosphate 5-phosphate. alpha-D-Ribose 1-methylphosphonate 5-phosphate + S-Adenosyl-L-methionine + Reduced acceptor <=> alpha-D-Ribose 1,2-cyclic phosphate 5-phosphate + Methane + L-Methionine + 5'-Deoxyadenosine + Acceptor (R10204, EC 4.7.1.1). Catalysed by alpha-D-ribose 1-methylphosphonate 5-phosphate C-P lyase: MPHASIOC01_005032.
alpha-D-Ribose 1,2-cyclic phosphate 5-phosphate <=> D-Ribose 1,5-bisphosphate. alpha-D-Ribose 1,2-cyclic phosphate 5-phosphate + H2O <=> D-Ribose 1,5-bisphosphate (R10205, EC 3.1.4.55). Catalysed by phosphoribosyl 1,2-cyclic phosphate phosphodiesterase: phnP (MPHASIOC01_005027).
D-Ribose 1,5-bisphosphate <=> 5-Phospho-alpha-D-ribose 1-diphosphate. D-Ribose 1,5-bisphosphate + ATP <=> 5-Phospho-alpha-D-ribose 1-diphosphate + ADP (R06836, EC 2.7.4.23). Catalysed by ribose 1,5-bisphosphokinase: phnN (MPHASIOC01_005028).
Acetyl phosphate <=> Acetate. Acetyl phosphate + H2O <=> Acetate + Orthophosphate (R00317, EC 3.6.1.7). Catalysed by acylphosphatase: yccX (MPHASIOC01_000638).
Pyruvate <=> Acetyl-CoA. Acetyl-CoA + Formate <=> CoA + Pyruvate (R00212, EC 2.3.1.54). Catalysed by formate C-acetyltransferase: pflB (MPHASIOC01_000588).
Pyruvate <=> (S)-Lactate. (S)-Lactate + NAD+ <=> Pyruvate + NADH + H+ (R00703, EC 1.1.1.27). Catalysed by L-lactate dehydrogenase: MPHASIOC01_001196.
Pyruvate <=> (R)-Lactate. (R)-Lactate + NAD+ <=> Pyruvate + NADH + H+ (R00704, EC 1.1.1.28). Catalysed by D-lactate dehydrogenase (quinone): dld (MPHASIOC01_002427), dld (MPHASIOC01_003284); D-lactate dehydrogenase: MPHASIOC01_001332.
Pyruvate <=> L-Cysteine. L-Cysteine + H2O <=> Hydrogen sulfide + Pyruvate + Ammonia (R00782, EC 4.4.1.13). Catalysed by cysteine-S-conjugate beta-lyase: metC; cysteine-S-conjugate beta-lyase: MPHASIOC01_001557, MPHASIOC01_005090.
L-Cystine <=> Thiocysteine. L-Cystine + H2O <=> Pyruvate + Ammonia + Thiocysteine (R02408, EC 4.4.1.13). Catalysed by cysteine-S-conjugate beta-lyase: metC; cysteine-S-conjugate beta-lyase: MPHASIOC01_001557, MPHASIOC01_005090.
L-Cysteate <=> 3-Sulfopyruvate. L-Cysteate + 2-Oxoglutarate <=> 3-Sulfopyruvate + L-Glutamate (R02433, EC 2.6.1.1). Catalysed by aspartate aminotransferase: MPHASIOC01_000611.
Pyruvate <=> D-Alanine. D-Alanine + 2-Oxoglutarate <=> Pyruvate + D-Glutamate (R01148, EC 2.6.1.21). Catalysed by D-alanine transaminase: MPHASIOC01_002084.
D-Alanine <=> D-Alanyl-D-alanine. ATP + 2 D-Alanine <=> ADP + Orthophosphate + D-Alanyl-D-alanine (R01150, EC 6.3.2.4). Catalysed by D-alanine-D-alanine ligase: ddlA (MPHASIOC01_004210).
Pyruvate <=> D-Alanine. D-Amino acid + Pyruvate <=> 2-Oxo acid + D-Alanine (R01344, EC 2.6.1.21). Catalysed by D-alanine transaminase: MPHASIOC01_002084.
Pyruvate <=> Mercaptopyruvate. Mercaptopyruvate + Thioredoxin <=> Hydrogen sulfide + Pyruvate + Thioredoxin disulfide (R03105, EC 2.8.1.2). Catalysed by thiosulfate/3-mercaptopyruvate sulfurtransferase: sseA (MPHASIOC01_002818).
L-Cysteine <=> D-Cysteine (R00903, EC 5.1.1.10). Catalysed by amino-acid racemase: MPHASIOC01_003252.
D-Cysteine <=> Pyruvate. D-Cysteine + H2O <=> Hydrogen sulfide + Ammonia + Pyruvate (R01874, EC 4.4.1.15). Catalysed by D-cysteine desulfhydrase: dcyD (MPHASIOC01_001612).
Pyruvate <=> Acetate. Pyruvate + Ubiquinone + H2O <=> Acetate + Ubiquinol + CO2 (R03145, EC 1.2.5.1). Catalysed by pyruvate dehydrogenase (quinone): poxB (MPHASIOC01_003283).
3-Sulfinylpyruvate <=> 3-Sulfino-L-alanine. 3-Sulfino-L-alanine + 2-Oxoglutarate <=> 3-Sulfinylpyruvate + L-Glutamate (R02619, EC 2.6.1.1). Catalysed by aspartate aminotransferase: MPHASIOC01_000611.
L-Cysteine + [Enzyme]-cysteine <=> [Enzyme]-S-sulfanylcysteine. [Enzyme]-cysteine + L-Cysteine <=> [Enzyme]-S-sulfanylcysteine + L-Alanine (R07460, EC 2.8.1.7). Catalysed by cysteine desulfurase: nifS (MPHASIOC01_000874), MPHASIOC01_002827.
Taurine <=> Sulfoacetaldehyde. Taurine + 2-Oxoglutarate <=> Sulfoacetaldehyde + L-Glutamate (R01684, EC 2.6.1.55). Catalysed by taurine---2-oxoglutarate transaminase: MPHASIOC01_003544.
Sulfoacetaldehyde <=> 2-Hydroxyethanesulfonate. Sulfoacetaldehyde + NADPH + H+ <=> 2-Hydroxyethanesulfonate + NADP+ (R02600, EC 1.1.1.313). Catalysed by sulfoacetaldehyde reductase: MPHASIOC01_003545.
Pyruvate <=> (R)-Lactate. (R)-Lactate + Quinone <=> Pyruvate + Hydroquinone (R11591, EC 1.1.5.12). Catalysed by D-lactate dehydrogenase (quinone): dld.
Mercaptopyruvate <=> L-Cysteine. L-Cysteine + 2-Oxoglutarate <=> Mercaptopyruvate + Glutamate (R00896, EC 2.6.1.1). Catalysed by aspartate aminotransferase: MPHASIOC01_000611.
Methylglyoxal <=> Hydroxyacetone. Methylglyoxal + NADPH + H+ <=> Hydroxyacetone + NADP+ (R02528, EC 1.1.1.-). Catalysed by NADP-dependent alcohol dehydrogenase: yqhD (MPHASIOC01_003490).
Phosphoenolpyruvate <=> Pyruvate. Nucleoside triphosphate + Pyruvate <=> NDP + Phosphoenolpyruvate (R02320, EC 2.7.1.40). Catalysed by pyruvate kinase: pykF, pyk.
Oxaloacetate <=> L-Aspartate. L-Aspartate + H2O + Oxygen <=> Oxaloacetate + Ammonia + Hydrogen peroxide (R00357, EC 1.4.3.16). Catalysed by L-aspartate oxidase: nadB.
L-Threonine <=> L-Threonine O-3-phosphate. L-Threonine + ATP <=> L-Threonine O-3-phosphate + ADP (R06531, EC 2.7.1.177). Catalysed by L-threonine kinase: MPHASIOC01_002258.
L-Threonine O-3-phosphate <=> D-1-Aminopropan-2-ol O-phosphate. L-Threonine O-3-phosphate <=> D-1-Aminopropan-2-ol O-phosphate + CO2 (R06530, EC 4.1.1.81). Catalysed by threonine-phosphate decarboxylase: cobD (MPHASIOC01_003939).
2-Oxoglutarate <=> Succinyl-CoA. 2-Oxoglutarate + CoA + NAD+ <=> Succinyl-CoA + CO2 + NADH + H+ (R08549, EC 1.2.1.105). Catalysed by 2-oxoglutarate dehydrogenase E1 component: sucA; dihydrolipoyl dehydrogenase: lpdA; 2-oxoglutarate dehydrogenase E2 component (dihydrolipoamide succinyltransferase): odhB.
D-Glutamate <=> D-Glutamine. D-Glutamine + H2O <=> D-Glutamate + Ammonia (R01579, EC 3.5.1.2). Catalysed by glutaminase: glsB.
L-Glutamine <=> D-Glutamine (R00579, EC 5.1.1.10). Catalysed by amino-acid racemase: MPHASIOC01_003252.
4-Hydroxybutanoic acid <=> Succinate semialdehyde. 4-Hydroxybutanoic acid + NAD+ <=> Succinate semialdehyde + NADH + H+ (R01644, EC 1.1.1.61). Catalysed by 4-hydroxybutyrate dehydrogenase / sulfolactaldehyde 3-reductase: yihU.
2-Hydroxy-2,4-pentadienoate <=> 2-Hydroxy-6-oxonona-2,4-diene-1,9-dioate. 2-Hydroxy-2,4-pentadienoate + Succinate <=> 2-Hydroxy-6-oxonona-2,4-diene-1,9-dioate + H2O (R02603, EC 3.7.1.14). Catalysed by 2-hydroxy-6-oxonona-2,4-dienedioate hydrolase: MPHASIOC01_003444.
2-Methylprop-2-enoyl-CoA <=> (S)-3-Hydroxyisobutyryl-CoA. 2-Methylprop-2-enoyl-CoA + H2O <=> (S)-3-Hydroxyisobutyryl-CoA (R04224, EC 4.2.1.17). Catalysed by 3-hydroxyacyl-CoA dehydrogenase / enoyl-CoA hydratase / 3-hydroxybutyryl-CoA epimerase: fadJ; 3-hydroxyacyl-CoA dehydrogenase / enoyl-CoA hydratase / 3-hydroxybutyryl-CoA epimerase / enoyl-CoA isomerase: fadB.
(S)-3-Hydroxyisobutyrate <=> (S)-Methylmalonate semialdehyde. (S)-3-Hydroxyisobutyrate + NAD+ <=> (S)-Methylmalonate semialdehyde + NADH + H+ (R05066, EC 1.1.1.31). Catalysed by 3-hydroxyisobutyrate dehydrogenase: MPHASIOC01_002260.
(9Z,12Z,15Z)-Octadecatrienoic acid <=> Phosphatidylcholine. Phosphatidylcholine + H2O <=> 1-Acyl-sn-glycero-3-phosphocholine + (9Z,12Z,15Z)-Octadecatrienoic acid (R07859, EC 3.1.1.4). Catalysed by phospholipase A1/A2: pldA (MPHASIOC01_005226).
(9Z,12Z,15Z)-Octadecatrienoic acid <=> Phosphatidylcholine. Phosphatidylcholine + H2O <=> 2-Acyl-sn-glycero-3-phosphocholine + (9Z,12Z,15Z)-Octadecatrienoic acid (R07860, EC 3.1.1.32). Catalysed by phospholipase A1/A2: pldA; cGAMP-activated phospholipase: MPHASIOC01_002074.
D-Phenylalanine <=> Phenylpyruvate. D-Phenylalanine + H2O + Quinone <=> Phenylpyruvate + Ammonia + Hydroquinone (R01374, EC 1.4.5.1). Catalysed by D-amino-acid dehydrogenase: MPHASIOC01_001469.
D-Phenylalanine <=> Phenylpyruvate. D-Phenylalanine + 2-Oxoglutarate <=> Phenylpyruvate + D-Glutamate (R01582, EC 2.6.1.21). Catalysed by D-alanine transaminase: MPHASIOC01_002084.
2-Phenylacetamide <=> Phenylacetic acid. 2-Phenylacetamide + H2O <=> Phenylacetic acid + Ammonia (R02540, EC 3.5.1.4). Catalysed by amidase: MPHASIOC01_005148.
L-Phenylalanine <=> N-Acetyl-L-phenylalanine. Acetyl-CoA + L-Phenylalanine <=> CoA + N-Acetyl-L-phenylalanine (R00693, EC 2.3.1.53). Catalysed by L-phenylalanine/L-methionine N-acetyltransferase: MPHASIOC01_000379.
L-Phenylalanine <=> 2-Phenylacetamide. L-Phenylalanine + Oxygen <=> 2-Phenylacetamide + CO2 (R00698, EC 1.11.1.21). Catalysed by catalase-peroxidase: katG (MPHASIOC01_000973).
Mandelonitrile <=> Prunasin. Prunasin + H2O <=> Mandelonitrile + D-Glucose (R02558, EC 3.2.1.21). Catalysed by beta-glucosidase: MPHASIOC01_001062, bglX (MPHASIOC01_002426).
Prunasin <=> Amygdalin. Prunasin + D-Glucose <=> Amygdalin + H2O (R02985, EC 3.2.1.21). Catalysed by beta-glucosidase: MPHASIOC01_001062, bglX.
Quercetin <=> Isoquercitrin. Isoquercitrin + H2O <=> Quercetin + beta-D-Glucose (R13065, EC 3.2.1.21). Catalysed by beta-glucosidase: MPHASIOC01_001062, bglX.
4-Coumaryl alcohol <=> p-Hydroxyphenyl lignin (R04007, EC 1.11.1.21). Catalysed by catalase-peroxidase: katG.
Coniferyl alcohol <=> Guaiacyl lignin (R02596, EC 1.11.1.21). Catalysed by catalase-peroxidase: katG.
Sinapyl alcohol <=> Syringyl lignin (R03919, EC 1.11.1.21). Catalysed by catalase-peroxidase: katG.
Itaconate <=> Itaconyl-CoA. ATP + Itaconate + CoA <=> ADP + Orthophosphate + Itaconyl-CoA (R02404, EC 6.2.1.5). Catalysed by succinyl-CoA synthetase alpha subunit: sucD; succinyl-CoA synthetase beta subunit: sucC.
Glycerone phosphate <=> Methylglyoxal. Glycerone phosphate <=> Methylglyoxal + Orthophosphate (R01016, EC 4.2.3.3). Catalysed by methylglyoxal synthase: mgsA (MPHASIOC01_000634).
D-Ribulose 5-phosphate <=> D-Ribulose. ATP + D-Ribulose <=> ADP + D-Ribulose 5-phosphate (R01526, EC 2.7.1.16). Catalysed by L-ribulokinase: araB (MPHASIOC01_004542).
GTP <=> GMP. GTP + H2O <=> GMP + Diphosphate (R00426, EC 3.6.1.9). Catalysed by nucleoside triphosphate diphosphatase: mazG.
GTP <=> Guanosine 3'-diphosphate 5'-triphosphate. ATP + GTP <=> AMP + Guanosine 3'-diphosphate 5'-triphosphate (R00429, EC 2.7.6.5). Catalysed by GTP pyrophosphokinase: relA (MPHASIOC01_003199); GTP diphosphokinase / guanosine-3',5'-bis(diphosphate) 3'-diphosphatase: spoT (MPHASIOC01_005431).
Guanosine 3'-diphosphate 5'-triphosphate <=> Guanosine 3',5'-bis(diphosphate). Guanosine 3'-diphosphate 5'-triphosphate + H2O <=> Guanosine 3',5'-bis(diphosphate) + Orthophosphate (R03409, EC 3.6.1.11, 3.6.1.40). Catalysed by exopolyphosphatase / guanosine-5'-triphosphate,3'-diphosphate pyrophosphatase: ppx (MPHASIOC01_002786), gppA (MPHASIOC01_005264).
Guanosine 3',5'-bis(diphosphate) <=> GDP. Guanosine 3',5'-bis(diphosphate) + H2O <=> GDP + Diphosphate (R00336, EC 3.1.7.2). Catalysed by GTP diphosphokinase / guanosine-3',5'-bis(diphosphate) 3'-diphosphatase: spoT.
GDP <=> GTP. GTP + Pyruvate <=> GDP + Phosphoenolpyruvate (R00430, EC 2.7.1.40). Catalysed by pyruvate kinase: pykF, pyk.
GTP <=> 3',5'-Cyclic GMP. GTP <=> 3',5'-Cyclic GMP + Diphosphate (R00434, EC 4.6.1.1). Catalysed by adenylate cyclase, class 1: cyaA (MPHASIOC01_005239).
GMP <=> Guanosine. ATP + Guanosine <=> ADP + GMP (R01228, EC 2.7.1.73). Catalysed by inosine kinase: MPHASIOC01_004114.
Guanine <=> GMP. GMP + Diphosphate <=> Guanine + 5-Phospho-alpha-D-ribose 1-diphosphate (R01229, EC 2.4.2.22, 2.4.2.8). Catalysed by hypoxanthine phosphoribosyltransferase: hpt (MPHASIOC01_004481); xanthine phosphoribosyltransferase: gpt (MPHASIOC01_004376).
Xanthine <=> Xanthosine 5'-phosphate. Xanthosine 5'-phosphate + Diphosphate <=> Xanthine + 5-Phospho-alpha-D-ribose 1-diphosphate (R02142, EC 2.4.2.22, 2.4.2.8). Catalysed by hypoxanthine phosphoribosyltransferase: hpt; xanthine phosphoribosyltransferase: gpt.
Xanthosine 5'-phosphate <=> Xanthosine. Xanthosine 5'-phosphate + H2O <=> Xanthosine + Orthophosphate (R02719, EC 3.1.3.5). Catalysed by 5'-nucleotidase: MPHASIOC01_003914; 5'/3'-nucleotidase: surE.
Xanthosine <=> Xanthine. Xanthosine + Orthophosphate <=> Xanthine + alpha-D-Ribose 1-phosphate (R02297, EC 2.4.2.1). Catalysed by purine-nucleoside phosphorylase: deoD; purine/pyrimidine-nucleoside phosphorylase: ppnP.
dGTP <=> dGMP. dGTP + H2O <=> dGMP + Diphosphate (R01855, EC 3.6.1.-). Catalysed by XTP/dITP diphosphohydrolase: MPHASIOC01_003347.
dGTP <=> Deoxyguanosine. dGTP + H2O <=> Deoxyguanosine + Triphosphate (R01856, EC 3.1.5.1). Catalysed by dGTPase: dgt (MPHASIOC01_004456).
Deoxyguanosine <=> dGMP. dGMP + H2O <=> Deoxyguanosine + Orthophosphate (R01968, EC 3.1.3.5, 3.1.3.89). Catalysed by 5'-nucleotidase: MPHASIOC01_003914; 5'/3'-nucleotidase: surE; 5'-nucleotidase: MPHASIOC01_002554; 5'-deoxynucleotidase: yfbR (MPHASIOC01_002614).
Deoxyguanosine <=> Guanine. Deoxyguanosine + Orthophosphate <=> Guanine + 2-Deoxy-D-ribose 1-phosphate (R01969, EC 2.4.2.1). Catalysed by purine-nucleoside phosphorylase: deoD.
GTP <=> dGTP. GTP + Formate <=> dGTP + CO2 + H2O (R11633, EC 1.1.98.6). Catalysed by ribonucleoside-triphosphate reductase (formate): nrdD (MPHASIOC01_004873).
Dihydrofolate <=> Folate. Dihydrofolate + NAD+ <=> Folate + NADH + H+ (R02235, EC 1.5.1.3). Catalysed by dihydrofolate reductase: folA.
Folate <=> Tetrahydrofolate. Tetrahydrofolate + 2 NAD+ <=> Folate + 2 NADH + 2 H+ (R00937, EC 1.5.1.3). Catalysed by dihydrofolate reductase: folA.
Tetrahydrofolate <=> 10-Formyltetrahydrofolate. 10-Formyltetrahydrofolate + H2O <=> Formate + Tetrahydrofolate (R00944, EC 3.5.1.10). Catalysed by formyltetrahydrofolate deformylase: purU (MPHASIOC01_001425).
Folinic acid <=> 5,10-Methenyltetrahydrofolate. ATP + Folinic acid + H+ <=> ADP + Orthophosphate + 5,10-Methenyltetrahydrofolate (R02301, EC 6.3.3.2). Catalysed by 5-formyltetrahydrofolate cyclo-ligase: MPHASIOC01_003320.
Tetrahydrofolate <=> 10-Formyltetrahydrofolate. L-Methionyl-tRNA + 10-Formyltetrahydrofolate <=> Tetrahydrofolate + N-Formylmethionyl-tRNA (R03940, EC 2.1.2.9). Catalysed by methionyl-tRNA formyltransferase: fmt (MPHASIOC01_003764).
